Fatty acid biosynthesis in an organism or community that the file does not name
Subsystem of bin43.mdl (vicru93/Community-scale-metabolic-modelling-in-AD), a genome-scale metabolic model of an organism or community that the file does not name. It holds 11 reactions and 6 genes.
The model file names no subsystems; reactions are grouped by the subsystem or pathway that their identifiers have in BiGG, VMH, KEGG or MetaCyc, so a group may be only a fragment of its pathway.

1. biotin-carboxyl-carrier-protein:carbon-dioxide ligase (ADP-forming) (rxn06672_c0), EC 6.3.4.14
   ATP + H2CO3 + Holo-[carboxylase] → ADP + Phosphate + H+ + Carboxybiotin-carboxyl-carrier protein  (cytosol)
   Genes: bin43.fa_assembly.RAST.CDS.131_mRNA and bin43.fa_assembly.RAST.CDS.131

2. Dodecanoyl-[acyl-carrier protein]:malonyl-CoA C-acyltransferase(decarboxylating, oxoacyl- and enoyl-reducing) (rxn05324_c0), EC 1.3.1.9, 2.3.1.86
   NADH + 2 H+ + (2E)-Dodecenoyl-[acp] → NAD + Dodecanoyl-ACP  (cytosol)
   Genes: bin43.fa_assembly.RAST.CDS.133

3. Decanoyl-[acyl-carrier protein]:malonyl-CoA C-acyltransferase(decarboxylating, oxoacyl- and enoyl-reducing) (rxn05327_c0), EC 1.3.1.9, 2.3.1.86
   NADH + 2 H+ + (2E)-Decenoyl-[acp] → NAD + Decanoyl-ACP  (cytosol)
   Genes: bin43.fa_assembly.RAST.CDS.133

4. Butyryl-[acyl-carrier protein]:malonyl-CoA C-acyltransferase(decarboxylating, oxoacyl- and enoyl-reducing) (rxn05322_c0), EC 1.3.1.9, 2.3.1.86
   NADH + 2 H+ + But-2-enoyl-[acyl-carrier protein] → NAD + Butyryl-ACP  (cytosol)
   Genes: bin43.fa_assembly.RAST.CDS.133

5. fatty-acid--CoA ligase (hexadecenoate), peroxisomal (rxn09450_c0)
   ATP + CoA + hexadecenoate → PPi + AMP + Hexadecenoyl-CoA  (cytosol)
   Genes: bin43.fa_assembly.RAST.CDS.401_mRNA and bin43.fa_assembly.RAST.CDS.401

6. Octanoyl-[acyl-carrier protein]:malonyl-CoA C-acyltransferase(decarboxylating, oxoacyl- and enoyl-reducing) (rxn05325_c0), EC 1.3.1.9, 2.3.1.86
   NADH + H+ + (2E)-Octenoyl-[acp] → NAD + Octanoyl-ACP  (cytosol)
   Genes: bin43.fa_assembly.RAST.CDS.133

7. Palmitate:CoA ligase (AMP-forming) (rxn00947_c0), EC 6.2.1.3
   ATP + CoA + Palmitate → PPi + AMP + H+ + Palmitoyl-CoA  (cytosol)
   Genes: bin43.fa_assembly.RAST.CDS.401_mRNA and bin43.fa_assembly.RAST.CDS.401

8. Acetyl-CoA:carbon-dioxide ligase (ADP-forming) (rxn00533_c0), EC 6.4.1.2
   ATP + Acetyl-CoA + H2CO3 → ADP + Phosphate + H+ + Malonyl-CoA  (cytosol)
   Genes: bin43.fa_assembly.RAST.CDS.128 or bin43.fa_assembly.RAST.CDS.128

9. Hexadecanoyl-[acyl-carrier protein]:malonyl-CoA C-acyltransferase(decarboxylating, oxoacyl- and enoyl-reducing) (rxn05328_c0), EC 1.3.1.9, 2.3.1.86
   NADH + H+ + (2E)-Hexadecenoyl-[acp] → NAD + hexadecanoyl-acp  (cytosol)
   Genes: bin43.fa_assembly.RAST.CDS.133

10. Tetradecanoyl-[acyl-carrier protein]:malonyl-CoA C-acyltransferase(decarboxylating, oxoacyl- and enoyl-reducing) (rxn05323_c0), EC 1.3.1.9, 2.3.1.86
   NADH + 2 H+ + (2E)-Tetradecenoyl-[acp] → NAD + Myristoyl-ACP  (cytosol)
   Genes: bin43.fa_assembly.RAST.CDS.133

11. Hexanoyl-[acyl-carrier protein]:malonyl-CoA C-acyltransferase(decarboxylating, oxoacyl- and enoyl-reducing) (rxn05326_c0), EC 1.3.1.9, 2.3.1.86
   NADH + H+ + (2E)-Hexenoyl-[acp] → NAD + Hexanoyl-ACP  (cytosol)
   Genes: bin43.fa_assembly.RAST.CDS.133